EMBL GEMs Pseudomonas aeruginosa PAO1: Phosphate and sulfur
Organism: Pseudomonas aeruginosa PAO1
7 reactions and 1 gene.
The model file names no subsystems; reactions are grouped by the subsystem or pathway that their identifiers have in BiGG, VMH, KEGG or MetaCyc, so a group may be only a fragment of its pathway.

reaction | equation | compartment | EC | gene rule | PMID
FMN dependent monooxygenase  ethanesulfonate | O2 + Ethanesulfonate + Flavin mononucleotide reduced → Acetaldehyde + FMN + H+ + H2O + Sulfite | cytosol | - | PA2598 [NP_251288_1] | -
FmnRD dependent monooxygenase  methanesulfonate | Methanesulfonate + O2 + Flavin mononucleotide reduced → Formaldehyde + FMN + H+ + H2O + Sulfite | cytosol | - | PA2598 [NP_251288_1] | -
FMN dependent monooxygenase  butanesulfonate | O2 + Butanesulfonate + Flavin mononucleotide reduced → Butanal + FMN + H+ + H2O + Sulfite | cytosol | - | PA2598 [NP_251288_1] | -
FMN dependent monooxygenase  hexanesulfonate | O2 + Flavin mononucleotide reduced + Hexanesulfonate → FMN + H+ + H2O + Sulfite + Hexanal | cytosol | - | PA2598 [NP_251288_1] | -
FMN dependent monooxygenase  taurine | O2 + Taurine + Flavin mononucleotide reduced → FMN + H+ + H2O + Sulfite + Aminoacetaldehyde | cytosol | - | PA2598 [NP_251288_1] | -
FMN dependent monooxygenase  sulfoacetate | O2 + Flavin mononucleotide reduced + Sulfoacetate → FMN + Glyoxylate + H+ + H2O + Sulfite | cytosol | - | PA2598 [NP_251288_1] | -
FMN dependent monooxygenase  isethionate | O2 + Flavin mononucleotide reduced + Isethionate → FMN + Glycolaldehyde + H+ + H2O + Sulfite | cytosol | - | PA2598 [NP_251288_1] | -